A KEGG organism pathway
Organism: Pseudomonas simiae PICF7 (Prokaryotes > Bacteria > other Gammaproteobacteria > Pseudomonas)
Derived from the reference map by orthology, which does not show that the pathway is active here.

Reaction sequence 1 (genes listed for only part of it):
1) L-Lysine => 5-Aminopentanamide. L-Lysine + Oxygen <=> 5-Aminopentanamide + CO2 + H2O (R00449, EC 1.13.12.2). Catalysed by lysine 2-monooxygenase: PFLUOLIPICF710880.
2) 5-Aminopentanamide => 5-Aminopentanoate. 5-Aminopentanamide + H2O <=> 5-Aminopentanoate + Ammonia (R02273, EC 3.5.1.30). Catalysed by 5-aminopentanamidase: PFLUOLIPICF710875.
3) 5-Aminopentanoate <=> 5-Oxopentanoate. 5-Aminopentanoate + 2-Oxoglutarate <=> 5-Oxopentanoate + L-Glutamate (R02274, EC 2.6.1.48). Catalysed by 4-aminobutyrate aminotransferase / (S)-3-amino-2-methylpropionate transaminase / 5-aminovalerate transaminase: PFLUOLIPICF702725; 5-aminovalerate/4-aminobutyrate aminotransferase: PFLUOLIPICF707305.
4) 5-Oxopentanoate <=> Glutarate. 5-Oxopentanoate + NAD+ + H2O <=> Glutarate + NADH + H+ (R02401, EC 1.2.1.20). Catalysed by succinate-semialdehyde dehydrogenase / glutarate-semialdehyde dehydrogenase: gabD (PFLUOLIPICF707310).
5) Glutarate + 2-Oxoglutarate => (S)-2-Hydroxyglutarate + Succinate. Reaction R12216. No gene is listed for this step.
6) (S)-2-Hydroxyglutarate => 2-Oxoglutarate. Reaction R12217. No gene is listed for this step.
7) From the product of step 4: Glutarate => Glutaryl-CoA. Glutarate + Succinyl-CoA <=> Glutaryl-CoA + Succinate (R13035, EC 2.8.3.-). Catalysed by glutaryl-CoA transferase: PFLUOLIPICF707665.
8) Glutaryl-CoA => Crotonoyl-CoA. Glutaryl-CoA + Electron-transferring flavoprotein <=> Crotonoyl-CoA + Reduced electron-transferring flavoprotein + CO2 (R02488, EC 1.3.8.6). Catalysed by glutaryl-CoA dehydrogenase: PFLUOLIPICF707670.
9) Crotonoyl-CoA => (S)-3-Hydroxybutanoyl-CoA. (S)-3-Hydroxybutanoyl-CoA <=> Crotonoyl-CoA + H2O (R03026, EC 4.2.1.17). Catalysed by enoyl-CoA hydratase: PFLUOLIPICF722820; 3-hydroxyacyl-CoA dehydrogenase / enoyl-CoA hydratase / 3-hydroxybutyryl-CoA epimerase: PFLUOLIPICF715335; 3-hydroxyacyl-CoA dehydrogenase / enoyl-CoA hydratase / 3-hydroxybutyryl-CoA epimerase / enoyl-CoA isomerase: fadB (PFLUOLIPICF700625).
10) (S)-3-Hydroxybutanoyl-CoA <=> Acetoacetyl-CoA. (S)-3-Hydroxybutanoyl-CoA + NAD+ <=> Acetoacetyl-CoA + NADH + H+ (R01975, EC 1.1.1.35). Catalysed by 3-hydroxyacyl-CoA dehydrogenase / enoyl-CoA hydratase / 3-hydroxybutyryl-CoA epimerase: PFLUOLIPICF715335; 3-hydroxyacyl-CoA dehydrogenase / enoyl-CoA hydratase / 3-hydroxybutyryl-CoA epimerase / enoyl-CoA isomerase: fadB.
11) Acetoacetyl-CoA => Acetyl-CoA. 2 Acetyl-CoA <=> CoA + Acetoacetyl-CoA (R00238, EC 2.3.1.9). Catalysed by acetyl-CoA C-acetyltransferase: PFLUOLIPICF722810, PFLUOLIPICF705105, PFLUOLIPICF721410, PFLUOLIPICF726840, PFLUOLIPICF715330.

Reaction sequence 2 (genes listed for only part of it):
1) L-Lysine <=> D-Lysine (R00460, EC 5.1.1.10). Catalysed by amino-acid racemase: PFLUOLIPICF722725.
2) D-Lysine => 6-Amino-2-oxohexanoate. Reaction R13034. No gene is listed for this step.
3) 6-Amino-2-oxohexanoate => Delta1-Piperideine-2-carboxylate. 6-Amino-2-oxohexanoate <=> Delta1-Piperideine-2-carboxylate + H2O (R04175). Non-enzymatic.
4) Delta1-Piperideine-2-carboxylate => L-Pipecolate. L-Pipecolate + NADP+ <=> Delta1-Piperideine-2-carboxylate + NADPH + H+ (R02203, EC 1.5.1.21). Catalysed by delta1-piperideine-2-carboxylate reductase: PFLUOLIPICF724880.
5) L-Pipecolate => (S)-2,3,4,5-Tetrahydropyridine-2-carboxylate. (S)-2,3,4,5-Tetrahydropyridine-2-carboxylate <=> L-Pipecolate (R08414). Catalysed by L-pipecolate oxidase: PFLUOLIPICF705600.
6) (S)-2,3,4,5-Tetrahydropyridine-2-carboxylate => L-2-Aminoadipate 6-semialdehyde. Reaction R02317. No gene is listed for this step.
7) L-2-Aminoadipate 6-semialdehyde <=> L-2-Aminoadipate (R13037). Catalysed by L-aminoadipate-semialdehyde dehydrogenase: PFLUOLIPICF705605.
8) L-2-Aminoadipate <=> 2-Oxoadipate. L-2-Aminoadipate + 2-Oxoglutarate <=> 2-Oxoadipate + L-Glutamate (R01939, EC 2.6.1.39). Catalysed by 2-aminoadipate transaminase: PFLUOLIPICF713120.
9) 2-Oxoadipate => (R)-2-Hydroxyglutarate. 2-Oxoadipate + Oxygen <=> (R)-2-Hydroxyglutarate + CO2 (R13011, EC 1.13.11.93). Catalysed by 2-oxoadipate dioxygenase/decarboxylase: PFLUOLIPICF721035.
10) (R)-2-Hydroxyglutarate => 2-Oxoglutarate. Reaction R13036. No gene is listed for this step.
11) 2-Oxoglutarate => Succinate. Reaction R12216. No gene is listed for this step.

Further reactions:
* [Dihydrolipoyllysine-residue succinyltransferase] S-glutaryldihydrolipoyllysine => Glutaryl-CoA. Glutaryl-CoA + Enzyme N6-(dihydrolipoyl)lysine <=> CoA + [Dihydrolipoyllysine-residue succinyltransferase] S-glutaryldihydrolipoyllysine (R02571, EC 2.3.1.61). Catalysed by 2-oxoglutarate dehydrogenase E2 component (dihydrolipoamide succinyltransferase): PFLUOLIPICF727960.
* Enzyme N6-(dihydrolipoyl)lysine => Enzyme N6-(lipoyl)lysine. Enzyme N6-(dihydrolipoyl)lysine + NAD+ <=> Enzyme N6-(lipoyl)lysine + NADH + H+ (R07618, EC 1.8.1.4). Catalysed by dihydrolipoyl dehydrogenase: PFLUOLIPICF727955, PFLUOLIPICF718795.
* 5-Aminopentanal => 5-Aminopentanoate. 5-Aminopentanal + NAD+ + H2O <=> 5-Aminopentanoate + NADH + H+ (R12215, EC 1.2.1.19). Catalysed by aminobutyraldehyde dehydrogenase: PFLUOLIPICF702285, PFLUOLIPICF702310.
* 4-Trimethylammoniobutanal => 4-Trimethylammoniobutanoate. 4-Trimethylammoniobutanal + NAD+ + H2O <=> 4-Trimethylammoniobutanoate + NADH + H+ (R03283, EC 1.2.1.3). Catalysed by aldehyde dehydrogenase (NAD+): PFLUOLIPICF721905, PFLUOLIPICF718140, PFLUOLIPICF726225.
* 4-Trimethylammoniobutanoate => Carnitine. 4-Trimethylammoniobutanoate + 2-Oxoglutarate + Oxygen <=> Carnitine + Succinate + CO2 (R02397, EC 1.14.11.1). Catalysed by gamma-butyrobetaine dioxygenase: PFLUOLIPICF710490.

Compounds on the reference map, across all species:
Acetyl-CoA; 2-Oxoglutarate; Glycine; Succinate; L-Lysine; Thiamin diphosphate; Butanoyl-CoA; Acetoacetate; 2-Oxoadipate; Acetoacetyl-CoA; L-Pipecolate; 5-Aminopentanoate; N6-(L-1,3-Dicarboxypropyl)-L-lysine; (S)-2,3,4,5-Tetrahydropyridine-2-carboxylate; Carnitine; Glutarate; Glutaryl-CoA; D-Lysine; Crotonoyl-CoA; L-2-Aminoadipate; 5-Aminopentanamide; (R)-2-Hydroxyglutarate; (3S)-3,6-Diaminohexanoate; (S)-3-Hydroxybutanoyl-CoA; 4-Trimethylammoniobutanal; 4-Trimethylammoniobutanoate; (3S,5S)-3,5-Diaminohexanoate; Procollagen 5-hydroxy-L-lysine; (3S)-3-Hydroxy-N6,N6,N6-trimethyl-L-lysine; Cadaverine; Protein lysine; N6-Acetyl-L-lysine; 5-Acetamidopentanoate; (S)-2-Hydroxyglutarate; 6-Amino-2-oxohexanoate; 5-Oxopentanoate; 5-Phosphooxy-L-lysine; (S)-5-Amino-3-oxohexanoic acid; N6,N6,N6-Trimethyl-L-lysine; D-Lysopine; L-2-Aminoadipate 6-semialdehyde; Delta1-Piperideine-2-carboxylate; 5-(D-Galactosyloxy)-L-lysine-procollagen; (2R,5S)-2,5-Diaminohexanoate; L-3-Aminobutyryl-CoA; Protein N6-methyl-L-lysine; Protein N6,N6-dimethyl-L-lysine; Protein N6,N6,N6-trimethyl-L-lysine; 6-Acetamido-2-oxohexanoate; 2-Amino-5-oxohexanoate; [Dihydrolipoyllysine-residue succinyltransferase] S-glutaryldihydrolipoyllysine; 5-Aminopentanal; Enzyme N6-(lipoyl)lysine; Enzyme N6-(dihydrolipoyl)lysine; L-Hydroxylysine; 4-Carboxy-1-hydroxybutyryl-ThPP

Name of this pathway: Lysine degradation - Pseudomonas simiae PICF7
KEGG pathway pff00310
Class: Metabolism > Amino acid metabolism

Modules complete in this genome:
* Lysine degradation, bacteria, L-lysine => glutarate => succinate/acetyl-CoA (M00957)

Related pathways:
* Citrate cycle (TCA cycle); Lysine biosynthesis; Biotin metabolism
